One subsystem of Clostridium_tyrobutyricum_UC7086_SEED_model (marcelo-nd/bacarena_DF), a genome-scale metabolic model of Clostridium tyrobutyricum UC7086: 3 reactions and 6 genes.
The model file names no subsystems; reactions are grouped by the subsystem or pathway that their identifiers have in BiGG, VMH, KEGG or MetaCyc, so a group may be only a fragment of its pathway.

1. Sedoheptulose 1,7-bisphosphate D-glyceraldehyde-3-phosphate-lyase, EC 4.1.2.-, 4.1.2.13
   Sedoheptulose 1,7-bisphosphate <-> Glycerone-phosphate + D-Erythrose4-phosphate  (cytosol_0)
   Genes: fig|1212547.3.peg.2737

2. D Fructose 6 phosphate D glyceraldehyde 3 phosphate glycolaldehyde transferase, EC 2.2.1.1
   D-fructose-6-phosphate + Glyceraldehyde3-phosphate <-> D-Xylulose5-phosphate + D-Erythrose4-phosphate  (cytosol_0)
   Genes: (fig|1212547.3.peg.2407 or fig|1212547.3.peg.2069) or fig|1212547.3.peg.1469 or fig|1212547.3.peg.1468

3. Sedoheptulose 1,7-bisphosphate 1-phosphohydrolase, EC 3.1.3.11, 3.1.3.37
   H2O + Sedoheptulose 1,7-bisphosphate -> Phosphate + Sedoheptulose7-phosphate  (cytosol_0)
   Genes: fig|1212547.3.peg.317

Subsystem: Carbon fixation in photosynthetic organisms